Cardiolipin Biosynthesis CL(14:0/16:1(9Z)/14:0/18:1(9Z)) (SMP0274509)

Organism: Mus musculus
Category: Metabolite Pathway / Metabolic

Reactions among these elements:
1. Dihydroxyacetone phosphate + NADH => Glycerol 3-phosphate + NAD; catalyst: Glycerol-3-phosphate dehydrogenase [NAD(+)], cytoplasmic (Gpd1)
2. CDP-DG(14:0/16:1(9Z)) + Glycerol 3-phosphate => PGP(14:0/16:1(9Z)) + Cytidine monophosphate; catalyst: CDP-diacylglycerol--glycerol-3-phosphate 3-phosphatidyltransferase, mitochondrial
3. Tetradecanoyl-CoA  + Glycerol 3-phosphate => Coenzyme A + LysoPA(14:0/0:0); catalyst: Glycerol-3-phosphate acyltransferase (Gpam), glycerol-3-phosphate acyltransferase
4. LysoPA(14:0/0:0) + Palmitoleyl-CoA => Coenzyme A + PA(14:0/16:1(9Z)); catalyst: 1-Acyl-sn-glycerol-3-phosphate acyltransferase epsilon

Proteins:
Glycerol-3-phosphate dehydrogenase [NAD(+)], cytoplasmic (Gpd1, P13707); Glycerol-3-phosphate dehydrogenase [NAD(+)], cytoplasmic (Gpd1, Q5DTS5); 1-Acyl-sn-glycerol-3-phosphate acyltransferase epsilon (Agpat5, Q9D1E8); 1-acyl-sn-glycerol-3-phosphate acyltransferase epsilon (Agpat5, Q8CGN6); Phosphatidate cytidylyltransferase 2 (Cds2, Q99L43); Phosphatidate cytidylyltransferase 2 (Cds2, Q6NSU1); CDP-diacylglycerol--glycerol-3-phosphate 3-phosphatidyltransferase, mitochondrial (Pgs1, Q8BHF7); CDP-diacylglycerol--glycerol-3-phosphate 3-phosphatidyltransferase, mitochondrial (Pgs1, Q8R4R7); Phosphatidylglycerophosphatase and protein-tyrosine phosphatase 1 (Ptpmt1, Q66GT5); Phosphatidylglycerophosphatase and protein-tyrosine phosphatase 1 (Ptpmt1, Q9D622); Glycerol-3-phosphate acyltransferase; Cardiolipin synthase

Genes in the diagram:
Gpam, Crls1

Metabolites:
CDP-DG(14:0/16:1(9Z)); CDP-DG(14:0/18:1(9Z)); CL(14:0/16:1(9Z)/14:0/18:1(9Z)); Coenzyme A; Cytidine monophosphate; Cytidine triphosphate; Dihydroxyacetone phosphate; Glycerol 3-phosphate; Hydrogen Ion; LysoPA(14:0/0:0); NAD; NADH; PA(14:0/16:1(9Z)); Palmitoleyl-CoA; PG(16:0/16:0); PGP(14:0/16:1(9Z)); Phosphate; Pyrophosphate; Tetradecanoyl-CoA ; Water

Description:
Cardiolipin (CL) is an important component of the inner mitochondrial membrane where it constitutes about 20% of the total lipid composition. It is essential for the optimal function of numerous enzymes that are involved in mitochondrial energy metabolism (Wikipedia). Cardiolipin biosynthesis occurs mainly in the mitochondria, but there also exists an alternative synthesis route for CDP-diacylglycerol that takes place in the endoplasmic reticulum. This second route may supplement this pathway. All membrane-localized enzymes are coloured dark green in the image. First, dihydroxyacetone phosphate (or glycerone phosphate) from glycolysis is used by the cytosolic enzyme glycerol-3-phosphate dehydrogenase [NAD(+)] to synthesize sn-glycerol 3-phosphate. Second, the mitochondrial outer membrane enzyme glycerol-3-phosphate acyltransferase esterifies an acyl-group to the sn-1 position of sn-glycerol 3-phosphate to form 1-acyl-sn-glycerol 3-phosphate (lysophosphatidic acid or LPA). Third, the enzyme 1-acyl-sn-glycerol-3-phosphate acyltransferase converts LPA into phosphatidic acid (PA or 1,2-diacyl-sn-glycerol 3-phosphate) by esterifying an acyl-group to the sn-2 position of the glycerol backbone. PA is then transferred to the inner mitochondrial membrane to continue cardiolipin synthesis. Fourth, magnesium-dependent phosphatidate cytidylyltransferase catalyzes the conversion of PA into CDP-diacylglycerol. Fifth, CDP-diacylglycerol--glycerol-3-phosphate 3-phosphatidyltransferase synthesizes phosphatidylglycerophosphate (PGP). Sixth, phosphatidylglycerophosphatase and protein-tyrosine phosphatase dephosphorylates PGP to form phosphatidylglycerol (PG). Last, cardiolipin synthase catalyzes the synthesis of cardiolipin by transferring a phosphatidyl group from a second CDP-diacylglycerol to PG. It requires a divalent metal cation cofactor.

References:
PMID 3027100, PMID 3755721, PMID 3015943, PMID 1721057, PMID 16682971, PMID 16141072